One subsystem of 2702.105 (emmamglass/bacterialvaginosis_interactions), a genome-scale metabolic model of Gardnerella vaginalis: 7 reactions and 7 genes.
The model file names no subsystems; reactions are grouped by the subsystem or pathway that their identifiers have in BiGG, VMH, KEGG or MetaCyc, so a group may be only a fragment of its pathway.
Gene identifiers with a prefix, such as gvg:HMPREF0421_20691, appear to be sequence matches in KEGG and can belong to other species.

- 2-Dehydro-3-deoxy-D-xylonate ⇌ Pyruvate + Glycolaldehyde in the cytosol. 2-Dehydro-3-Deoxy-D-Pentonate Glycolaldehyde-Lyase (Pyruvate-Forming) (EC 4.1.2.28), encoded by gvg:HMPREF0421_20691 or est:DN752_12410.
- alpha-D-Ribulose + ATP ⇌ ADP + H+ + D-Ribulose5-phosphate in the cytosol. ATP:D-ribulose 5-phosphotransferase (EC 2.7.1.16), encoded by lpl:lp_3556.
- D-Lyxulose + ATP ⇌ ADP + H+ + D-Xylulose5-phosphate in the cytosol. Xylulokinase (EC 2.7.1.17), encoded by gvg:HMPREF0421_21244.
- L-ribulose-5-phosphate ⇌ D-Xylulose5-phosphate in the cytosol. L-ribulose-5-phosphate 4-epimerase (EC 5.1.3.4), encoded by gvg:HMPREF0421_20373.
- alpha-L-Arabinose ⇌ L-Ribulose in the cytosol. L-Arabinose aldose-ketose-isomerase (EC 5.3.1.4), encoded by gvg:HMPREF0421_20374.
- L-Ribulose + ATP ⇌ L-ribulose-5-phosphate + ADP + H+ in the cytosol. ATP:L-ribulose 5-phosphotransferase (EC 2.7.1.16), encoded by lpl:lp_3556.
- UTP + Glucose-1-phosphate ⇌ PPi + UDP-glucose in the cytosol. GALU (EC 2.7.7.9), encoded by gvh:HMPREF9231_0746.

Subsystem: Pentose and glucuronate interconversions